AGORA2 Bifidobacterium longum subsp longum F8: Sulfur metabolism
Organism: Bifidobacterium longum subsp longum F8
7 reactions and 12 genes.

- S-Alkyl-L-cysteine S-oxide ⇌ 2-aminoacrylic acid + Alkyl sulfenate in the cytosol. S-Alkyl-L-cysteine S-oxide alkyl-sulfenate-lyase, encoded by WP_007053275.1.
- 2 Aryl thiol + Hydroperoxide ⇌ H2O + alcohol + Oxidized thiol-containing reductant (R-S-S-R) in the cytosol. thiol-containing-reductant:hydroperoxide oxidoreductase, encoded by WP_012472063.1 or WP_007052358.1 or WP_044580729.1.
- Acetoacetate + Coenzyme M + NADP+ ⇌ CO2 + NADPH + 2-(2-Oxopropylthio)ethanesulfonate in the cytosol. 2-mercaptoethanesulfonate,acetoacetate:NADP+ oxidoreductase, encoded by WP_015512565.1.
- H2O + S-Methyl-3-phospho-1-thio-D-glycerate ⇌ H+ + S-Methyl-1-thio-D-glycerate + phosphate in the cytosol. S-Methyl-3-phospho-1-thio-D-glycerate phosphohydrolase, encoded by BIL_RS04740 or BIL_RS00995.
- alpha-D-Glucosyl-1,6-alpha-D-glucosyl-1,6-alpha-D-glucosyl-1,3-1-O- alkyl-2-O-acylglycerol + Phosphoadenosine phosphosulfate ⇌ 6-Sulfo-alpha-D-glucosyl-1,6-alpha-D-glucosyl-1,6-alpha-D-glucosyl- 1,3-1-O-alkyl-2-O-acylglycerol + H+ + adenosine 3,5-bismonophosphate(4-) in the cytosol. 3-Phosphoadenylylsulfate:triglucosyl-1-O-alkyl-2-O-acylglycerol 6-sulfotransferase, encoded by WP_007056954.1.
- H+ + NADPH + Oxidized thioredoxin ⇌ NADP+ + Reduced thioredoxin in the cytosol. Thioredoxin reductase (EC 1.8.1.9), encoded by BIL_RS09710.
- 2 Reduced glutathione + thiosulfate(2-) ⇌ Oxidized glutathione + Hydrogen sulfide + Sulfite in the cytosol. Thiosulfate thiol sulfurtransferase, encoded by WP_007055093.1 or WP_007054451.1 or BIL_RS03640.

Genes: WP_007053275.1, WP_012472063.1, WP_007052358.1, WP_044580729.1, WP_015512565.1, BIL_RS04740, BIL_RS00995, WP_007056954.1, BIL_RS09710, WP_007055093.1, WP_007054451.1, BIL_RS03640